A. shahii H1 (complicatedZ/CGP): Lipopolysaccharide biosynthesis
Organism: an organism or community that the file does not name
12 reactions and 12 genes.
The model file names no subsystems; reactions are grouped by the subsystem or pathway that their identifiers have in BiGG, VMH, KEGG or MetaCyc, so a group may be only a fragment of its pathway.

1. phosphoenolpyruvate:D-arabinose-5-phosphate C-(1-carboxyvinyl)transferase (phosphate-hydrolysing, 2-carboxy-2-oxoethyl-forming), EC 2.5.1.55, 4.1.2.16
   H2O + Phosphoenolpyruvate + D-Arabinose5-phosphate → Phosphate + 3-Deoxy-D-manno-octulosonate8-phosphate  (cytosol)
   Genes: MIGLMCHO_01200

2. 3-Deoxy-D-manno-octulosonate-8-phosphate 8-phosphohydrolase, EC 3.1.3.45
   H2O + 3-Deoxy-D-manno-octulosonate8-phosphate → Phosphate + KDO  (cytosol)
   Genes: MIGLMCHO_00977

3. CTP:3-deoxy-D-manno-octulosonate cytidylyltransferase, EC 2.7.7.38
   CTP + KDO → PPi + H+ + CMP-KDO  (cytosol)
   Genes: MIGLMCHO_01199

4. CMP-3-deoxy-D-manno-oct-2-ulosonate:(KDO)-lipid IVA 3-deoxy-D-manno-oct-2-ulosonate transferase, EC 2.4.99.13
   CMP-KDO + KDO-lipid IV(A) ⇌ CMP + H+ + kdo2-lipid iva  (cytosol)
   Genes: MIGLMCHO_00124

5. Endotoxin Synthesis (lauroyl transferase), EC 2.3.1.-, 2.3.1.241
   kdo2-lipid iva + Dodecanoyl-ACP → Lauroyl-KDO2-lipid IV(A) + ACP  (cytosol)
   Genes: MIGLMCHO_01401

6. CMP-3-deoxy-D-manno-oct-2-ulosonate:lipid IVA 3-deoxy-D-manno-oct-2-ulosonate transferase, EC 2.4.99.12
   CMP-KDO + Lipid IV(A) ⇌ CMP + H+ + KDO-lipid IV(A)  (cytosol)
   Genes: MIGLMCHO_00124

7. (R)-3-Hydroxytetradecanoly-[acyl-carrier-protein]:UDP-N-acetyl-glucosamine 3-O-(3-hydroxytetradecanoyl)transferase, EC 2.3.1.129
   UDP-N-acetylglucosamine + H+ + HMA → UDP-3-O-(beta-hydroxymyristoyl)-N-acetylglucosamine + ACP  (cytosol)
   Genes: MIGLMCHO_03040 or MIGLMCHO_00120

8. UDP-3-O-[(3R)-3-hydroxymyristoyl]-N-acetylglucosamine amidohydrolase, EC 3.5.1.108
   H2O + UDP-3-O-(beta-hydroxymyristoyl)-N-acetylglucosamine ⇌ Acetate + UDP-3-O-(beta-hydroxymyristoyl)-D-glucosamine  (cytosol)
   Genes: MIGLMCHO_03039

9. (3R)-3-hydroxymyristoyl-[acyl-carrier protein]:UDP-3-O-[(3R)-3-hydroxymyristoyl]-alpha-D-glucosamine N-acetyltransferase, EC 2.3.1.191
   UDP-3-O-(beta-hydroxymyristoyl)-D-glucosamine + HMA → UDP-2,3-bis(3-hydroxytetradecanoyl)glucosamine + ACP  (cytosol)
   Genes: MIGLMCHO_00334

10. UDP-2,3-bis(3-hydroxytetradecanoyl)glucosamine:2,3-bis-(3-hydroxytetradecanoyl)-alpha-D-glucosaminyl-1-phosphate 2,3-bis(3-hydroxytetradecanoyl)-glucosaminyltransferase, EC 2.4.1.182
   UDP-2,3-bis(3-hydroxytetradecanoyl)glucosamine + Lipid X ⇌ UDP + Lipid A disaccharide  (cytosol)
   Genes: MIGLMCHO_02343

11. ATP:2,3,2',3'-tetrakis(3-hydroxytetradecanoyl)-D-glucosaminyl-beta-D-1,6-glucosaminyl-alpha-phosphate 4-O'-phosphotransferase, EC 2.7.1.130
   ATP + Lipid A disaccharide → ADP + H+ + Lipid IV(A)  (cytosol)
   Genes: MIGLMCHO_01239

12. UDP-2,3-bis[(3R)-3-hydroxymyristoyl]-alpha-D-glucosamine 2,3-bis[(3R)-3-hydroxymyristoyl]-beta-D-glucosaminyl 1-phosphate phosphohydrolase, EC 3.6.1.54
   H2O + UDP-2,3-bis(3-hydroxytetradecanoyl)glucosamine → 2 H+ + UMP + Lipid X  (cytosol)
   Genes: MIGLMCHO_02662

Genes: MIGLMCHO_01239, MIGLMCHO_01200, MIGLMCHO_00977, MIGLMCHO_02343, MIGLMCHO_00334, MIGLMCHO_03039, MIGLMCHO_01199, MIGLMCHO_01401, MIGLMCHO_00124, MIGLMCHO_03040, MIGLMCHO_00120, MIGLMCHO_02662